reduced_model_S42 (LewisLabUCSD/iCHO3K): ALANINE AND ASPARTATE METABOLISM
Organism: an organism or community that the file does not name
9 reactions and 9 genes.

- l-asparagine + h2o => l-aspartate(1-) + ammonium in the mitochondrion. L-asparaginase (mitochondrial) (EC 3.5.1.1, 3.5.1.38, 3.5.5.4), encoded by Asrgl1.
- l-aspartate(1-) + 2-oxoglutarate <=> l-glutamate(1-) + oxaloacetate in the mitochondrion. aspartate transaminase (EC 2.6.1.1), encoded by Got2.
- d-aspartate(1-) + h2o + o2 => hydrogen peroxide + ammonium + oxaloacetate in the peroxisome. D-aspartate oxidase, peroxisomal (EC 1.4.3.1, 1.4.3.15), encoded by Ddo.
- h2o + 2-oxoglutaramate => ammonium + 2-oxoglutarate in the cytosol. 2-Oxoglutaramate amidohydrolase (EC 3.5.1.111, 3.5.1.3), encoded by Nit2.
- l-aspartate(1-) + 2-oxoglutarate <=> l-glutamate(1-) + oxaloacetate in the cytosol. aspartate transaminase (EC 2.6.1.1), encoded by Got1 or Got1l1.
- ammonium [cytosol] + 2-oxoglutarate [cytosol] <=> h2o [endoplasmic reticulum] + 4-oxoglutaramate [cytosol]. GAUGE-R00270, encoded by Tat or Nit2.
- l-alanine <=> d-alanine in the cytosol. alanine racemase (EC 5.1.1.1), encoded by Plpbp.
- l-asparagine + h2o => l-aspartate(1-) + ammonium in the cytosol. L-asparaginase (EC 3.5.1.1, 3.5.1.38, 3.5.5.4), encoded by Asrgl1.
- l-aspartate(1-) + atp c10h12n5o13p3 + h2o + l-glutamine => amp c10h12n5o7p + H+ + diphosphate + l-asparagine + l-glutamate(1-) in the cytosol. asparagine synthase (glutamine-hydrolysing) (EC 6.3.5.4), encoded by Asns.

Genes: Asrgl1, Asns, Got1, Got1l1, Got2, Ddo, Tat, Nit2, Plpbp